One subsystem of JB_bin_12_pep (JianfengLiu1/Biohydrogen_GEMs_iMeta), a genome-scale metabolic model of an organism or community that the file does not name: 3 reactions and 3 genes.
The model file names no subsystems; reactions are grouped by the subsystem or pathway that their identifiers have in BiGG, VMH, KEGG or MetaCyc, so a group may be only a fragment of its pathway.

1. Butyrate kinase, EC 2.7.2.7
   ATP + Butyrate (n-C4:0) <=> ADP + Butanoyl phosphate  (cytosol)
   Genes: JB_bin_12_GM001255

2. Phosphate butyryltransferase, EC 2.3.1.19
   Butanoyl-CoA + Phosphate <=> Butanoyl phosphate + CoA  (cytosol)
   Genes: JB_bin_12_GM000981 or JB_bin_12_GM001254

3. HCO3 equilibration reaction, EC 4.2.1.1
   CO2 + H2O <=> H+ + Bicarbonate  (cytosol)
   Genes: none (spontaneous)

Genes: JB_bin_12_GM001255, JB_bin_12_GM000981, JB_bin_12_GM001254

Subsystem: Butanoate metabolism